AGORA2 Pediococcus acidilactici D3: Folate metabolism
Organism: Pediococcus acidilactici D3
19 reactions and 10 genes.
Reactions are grouped by the subsystem they have in other AGORA2 strains.

- 7,8-dihydroneopterin 3-triphosphate(4-) + 3 Water -> Dihydroneopterin + 2 proton + 3 hydrogenphosphate in the cytoplasm. alkaline phosphatase (Dihydroneopterin) (EC 3.1.3.1), no gene assigned. MetaNetX MNXR603.
- Dihydroneopterin -> 2-Amino-4-hydroxy-6-hydroxymethyl-7,8-dihydropteridine + glycolaldehyde in the cytoplasm. dihydroneopterin aldolase (EC 4.1.2.25), encoded by PAD3_RS02190. MetaNetX MNXR1567.
- 2-Amino-4-hydroxy-6-hydroxymethyl-7,8-dihydropteridine + 4-Aminobenzoate -> Dihydropteroate + Water in the cytoplasm. dihydropteroate synthase (EC 2.5.1.15), encoded by PAD3_RS02165. MetaNetX MNXR1587.
- ATP + Dihydropteroate + L-glutamate -> ADP + 7,8-Dihydrofolate + proton + hydrogenphosphate in the cytoplasm. dihydrofolate synthase (EC 6.3.2.12), encoded by (PAD3_RS03830 or PAD3_RS02175) and (PAD3_RS02175 or PAD3_RS03830). MetaNetX MNXR32670.
- 7,8-Dihydrofolate + Nicotinamide adenine dinucleotide phosphate <-> Folate + Nicotinamide adenine dinucleotide phosphate - reduced in the cytoplasm. dihydrofolate reductase (EC 1.5.1.3), encoded by PAD3_RS02390. MetaNetX MNXR2269.
- 7,8-Dihydrofolate + proton + Nicotinamide adenine dinucleotide phosphate - reduced <-> Nicotinamide adenine dinucleotide phosphate + 5,6,7,8-Tetrahydrofolate in the cytoplasm. Dihydrofolate Reductase (EC 1.5.1.3), encoded by PAD3_RS02390. Rhea 15012; KEGG R00939; MetaNetX MNXR97401.
- ATP + L-glutamate + 5,6,7,8-Tetrahydrofolate -> ADP + proton + hydrogenphosphate + Tetrahydrofolyl-[Glu](2) in the cytoplasm. TetrahydrofolateL-glutamate gamma-ligase (ADP-forming) (EC 6.3.2.17), encoded by (PAD3_RS02175 or PAD3_RS03830) and (PAD3_RS02175 or PAD3_RS03830). MetaNetX MNXR82872.
- ATP + Formate + 5,6,7,8-Tetrahydrofolate -> 10-Formyltetrahydrofolate + ADP + hydrogenphosphate in the cytoplasm. Formate-Tetrahydrofolate Ligase (EC 6.3.2.17), encoded by PAD3_RS02050. MetaNetX MNXR2319.
- 10-Formyltetrahydrofolate + ATP + 4 L-glutamate -> 10-formyltetrahydrofolate-[Glu](5) + ADP + 3 Water + proton + hydrogenphosphate in the cytoplasm. Folylpolyglutamate Synthetase (10Fthf) (EC 6.3.2.17), encoded by (PAD3_RS02175 or PAD3_RS03830) and (PAD3_RS02175 or PAD3_RS03830). MetaNetX MNXR81305.
- Water + 5,10-Methenyltetrahydrofolate <-> 10-Formyltetrahydrofolate + proton in the cytoplasm. Methenyltetrahydrofolate Cyclohydrolase (EC 3.5.4.9), encoded by PAD3_RS02050 or (PAD3_RS01450 and PAD3_RS01450). Rhea 23703; KEGG R01655; MetaNetX MNXR101748.
- 2-Amino-4-hydroxy-6-hydroxymethyl-7,8-dihydropteridine + ATP -> 2-Amino-4-hydroxy-6-hydroxymethyl-7,8-dihydropteridine diphosphate + AMP + proton in the cytoplasm. 2-amino-4-hydroxy-6-hydroxymethyldihydropteridine diphosphokinase (EC 2.7.6.3), encoded by PAD3_RS02185. MetaNetX MNXR55638.
- 2-Amino-4-hydroxy-6-hydroxymethyl-7,8-dihydropteridine diphosphate + 4-Aminobenzoate -> Dihydropteroate + Diphosphate in the cytoplasm. dihydropteroate synthase (EC 2.5.1.15), encoded by PAD3_RS02165. MetaNetX MNXR69004.
- 5-formyltetrahydrofolate(2-) + ATP -> ADP + 5,10-Methenyltetrahydrofolate + hydrogenphosphate in the cytoplasm. 5-Formethyltetrahydrofolate Cyclo-Ligase (EC 6.3.3.2), encoded by PAD3_RS01335. Rhea 10491; KEGG R02301; MetaNetX MNXR99668.
- 5,10-Methylenetetrahydrofolate + Nicotinamide adenine dinucleotide phosphate <-> 5,10-Methenyltetrahydrofolate + Nicotinamide adenine dinucleotide phosphate - reduced in the cytoplasm. Methylenetetrahydrofolate Dehydrogenase (NADP) (EC 1.5.1.5), encoded by PAD3_RS01450 and PAD3_RS01450. Rhea 22815; KEGG R01220; MetaNetX MNXR101749.
- 5-Methyltetrahydrofolate + Nicotinamide adenine dinucleotide phosphate <-> 2 proton + 5,10-Methylenetetrahydrofolate + Nicotinamide adenine dinucleotide phosphate - reduced in the cytoplasm. methylenetetrahydrofolate reductase NADPH2 (EC 1.5.1.20), no gene assigned. MetaNetX MNXR3645.
- GTP + Water -> Formamidopyrimidine nucleoside triphosphate in the cytoplasm. GTP 7, 8-8, 9-Dihydrolase (EC 3.5.4.16), encoded by PAD3_RS02180. MetaNetX MNXR2834.
- Formamidopyrimidine nucleoside triphosphate + Water -> 2,5-Diaminopyrimidine nucleoside triphosphate + Formate + proton in the cytoplasm. Formamidopyrimidine Nucleoside Triphosphate 7, 8-8, 9-Dihydrolase (EC 3.5.4.16), encoded by PAD3_RS02180. MetaNetX MNXR85297.
- 2,5-Diaminopyrimidine nucleoside triphosphate -> 2,5-Diamino-6-(5-triphosphoryl-3,4-trihydroxy-2-oxopentyl)- amino-4-oxopyrimidine in the cytoplasm. GTP 7, 8-8, 9-Dihydrolase (EC 3.5.4.16), encoded by PAD3_RS02180. MetaNetX MNXR74388.
- 7,8-dihydroneopterin 3-triphosphate(4-) + Water -> 2,5-Diamino-6-(5-triphosphoryl-3,4-trihydroxy-2-oxopentyl)- amino-4-oxopyrimidine in the cytoplasm. 2-Amino-4-Hydroxy-6- (Erythro-1, 2, 3-Trihydroxypropyl) Dihydropteridine Triphosphate 7, 8-8, 9-Dihydrolase (EC 3.5.4.16), encoded by PAD3_RS02180. MetaNetX MNXR74304.